Core_model_1_0_0_alpha (Subasree514/Flux_Simulations): glutathione biosynthesis
Organism: an organism or community that the file does not name
3 reactions.

1. 6.3.2.2-glutamate—cysteine ligase (GLUTCYSLIG_RXN_p)
   L-Cysteine + L-Glutamate + ATP → Gamma-glutamylcysteine + ADP + H+ + Pi  (plastid)

2. 6.3.2.3-glutathione synthase (GLUTATHIONE_SYN_RXN_p)
   Gamma-glutamylcysteine + ATP + Glycine → GSH + ADP + H+ + Pi  (plastid)

3. 6.3.2.3-glutathione synthase (GLUTATHIONE_SYN_RXN_c)
   Gamma-glutamylcysteine + ATP + Glycine → GSH + ADP + H+ + Pi  (cytoplasm)